Pyruvate metabolism in Shewanella oneidensis
Subsystem of all_models_refined (auz107/DS_Lab), a genome-scale metabolic model of Shewanella oneidensis. It holds 7 reactions and 9 genes.
The model file names no subsystems; reactions are grouped by the subsystem or pathway that their identifiers have in BiGG, VMH, KEGG or MetaCyc, so a group may be only a fragment of its pathway.

1. Acetate kinase, EC 2.7.2.1, 2.7.2.15
   ATP C10H12N5O13P3 + Acetate <-> ADP C10H12N5O10P2 + Acetyl phosphate  (cytosol)
   Genes: SO2915 or SO3613

2. Phosphotransacetylase, EC 2.3.1.8
   Acetyl-CoA + Phosphate <-> Coenzyme A + Acetyl phosphate  (cytosol)
   Genes: SO2916

3. Acetyl-CoA synthetase, EC 6.2.1.1
   Coenzyme A + ATP C10H12N5O13P3 + Acetate -> AMP C10H12N5O7P + Diphosphate + Acetyl-CoA  (cytosol)
   Genes: SO2743

4. Pyruvate formate lyase, EC 2.3.1.54
   Coenzyme A + Pyruvate <-> Acetyl-CoA + Formate  (cytosol)
   Genes: SO2912 and SO2913

5. Alcohol dehydrogenase (ethanol), EC 1.1.1.1, 1.1.1.71
   Nicotinamide adenine dinucleotide + Ethanol <-> H+ + Acetaldehyde + Nicotinamide adenine dinucleotide - reduced  (cytosol)
   Genes: SO2136

6. ACALDi
   Coenzyme A + Acetaldehyde + Nicotinamide adenine dinucleotide -> H+ + Acetyl-CoA + Nicotinamide adenine dinucleotide - reduced  (cytosol)
   Genes: SO2136

7. Sodium transport out via ABC system, EC 3.6.3.15, 3.6.3.7
   H2O [cytosol] + ATP C10H12N5O13P3 [cytosol] + Sodium [cytosol] -> H+ [cytosol] + ADP C10H12N5O10P2 [cytosol] + Phosphate [cytosol] + Sodium [extracellular space]
   Genes: SO0069 and SO0070

Genes: SO2136, SO2915, SO3613, SO2743, SO0069, SO0070, SO2912, SO2913, SO2916